Pyrimidine metabolism - Listeria monocytogenes SLCC5850 (serotype 1/2a)
KEGG pathway lmoc00240
Organism: Listeria monocytogenes SLCC5850 (serotype 1/2a) (Prokaryotes > Bacteria > Bacilli > Listeria)
Derived from the reference map by orthology, which does not show that the pathway is active here.
Class: Metabolism > Nucleotide metabolism

Pyrimidine deoxyribonucleotide biosynthesis, UDP => dTTP (module M00938, complete in this genome):
(1) UDP => dUDP. dUDP + Thioredoxin disulfide + H2O <=> Thioredoxin + UDP (R02018, EC 1.17.4.1). Catalysed by ribonucleoside-diphosphate reductase alpha chain: nrdA (LMOSLCC5850_2222); ribonucleoside-diphosphate reductase beta chain: nrdB (LMOSLCC5850_2221).
(2) dUDP <=> dUTP. ATP + dUDP <=> ADP + dUTP (R02331, EC 2.7.4.6). Catalysed by nucleoside-diphosphate kinase: ndk (LMOSLCC5850_1991).
(3) dUTP => dUMP. dUTP + H2O <=> dUMP + Diphosphate (R02100, EC 3.6.1.23). Catalysed by dUTP diphosphatase: LMOSLCC5850_1754.
(4) dUMP => dTMP. dUMP + 5,10-Methylenetetrahydrofolate <=> Dihydrofolate + dTMP (R02101, EC 2.1.1.45). Catalysed by thymidylate synthase: thyA (LMOSLCC5850_1937).
(5) dTMP => dTDP. ATP + dTMP <=> ADP + dTDP (R02094, EC 2.7.4.9). Catalysed by dTMP kinase: tmk (LMOSLCC5850_2706).
(6) dTDP <=> dTTP. ATP + dTDP <=> ADP + dTTP (R02093, EC 2.7.4.6). Catalysed by nucleoside-diphosphate kinase: ndk.

Pyrimidine ribonucleotide biosynthesis, UMP => UDP/UTP,CDP/CTP (module M00052, complete in this genome):
(1) UMP <=> UDP. ATP + UMP <=> ADP + UDP (R00158, EC 2.7.4.22). Catalysed by uridylate kinase: pyrH (LMOSLCC5850_1372).
(2) UDP <=> UTP. ATP + UDP <=> ADP + UTP (R00156, EC 2.7.4.6). Catalysed by nucleoside-diphosphate kinase: ndk.
(3) UTP => CTP. ATP + UTP + Ammonia <=> ADP + Orthophosphate + CTP (R00571, EC 6.3.4.2). Catalysed by CTP synthase: pyrG (LMOSLCC5850_2563). Alternatively: ATP + UTP + L-Glutamine + H2O <=> ADP + Orthophosphate + CTP + L-Glutamate (R00573, EC 6.3.4.2). Catalysed by CTP synthase: pyrG.
(4) CTP <=> CDP. ATP + CDP <=> ADP + CTP (R00570, EC 2.7.4.6). Catalysed by nucleoside-diphosphate kinase: ndk.

Deoxyribonucleotide biosynthesis, ADP/GDP/CDP/UDP => dATP/dGTP/dCTP/dUTP (module M00053, complete in this genome):
(1) ADP => dADP. dADP + Thioredoxin disulfide + H2O <=> Thioredoxin + ADP (R02017, EC 1.17.4.1). Catalysed by ribonucleoside-diphosphate reductase alpha chain: nrdA; ribonucleoside-diphosphate reductase beta chain: nrdB.
(2) dADP => dATP. ATP + dADP <=> ADP + dATP (R01137, EC 2.7.4.6). Catalysed by nucleoside-diphosphate kinase: ndk.
(3) New starting compound: GDP => dGDP. dGDP + Thioredoxin disulfide + H2O <=> GDP + Thioredoxin (R02019, EC 1.17.4.1). Catalysed by ribonucleoside-diphosphate reductase alpha chain: nrdA; ribonucleoside-diphosphate reductase beta chain: nrdB.
(4) dGDP => dGTP. ATP + dGDP <=> ADP + dGTP (R01857, EC 2.7.4.6). Catalysed by nucleoside-diphosphate kinase: ndk.
(5) New starting compound: CDP => dCDP. dCDP + Thioredoxin disulfide + H2O <=> Thioredoxin + CDP (R02024, EC 1.17.4.1). Catalysed by ribonucleoside-diphosphate reductase alpha chain: nrdA; ribonucleoside-diphosphate reductase beta chain: nrdB.
(6) dCDP <=> dCTP. ATP + dCDP <=> ADP + dCTP (R02326, EC 2.7.4.6). Catalysed by nucleoside-diphosphate kinase: ndk.
(7) New starting compound: UDP => dUDP. Reaction R02018 (nrdA, nrdB), as in step 1 of module M00938.
(8) dUDP <=> dUTP. Reaction R02331 (ndk), as in step 2 of module M00938.

De novo pyrimidine biosynthesis, glutamine (+ PRPP) => UMP (module M00051, partly present):
(1) L-Glutamine => Carbamoyl phosphate. 2 ATP + L-Glutamine + HCO3- + H2O <=> 2 ADP + Orthophosphate + L-Glutamate + Carbamoyl phosphate (R00575, EC 6.3.5.5). Catalysed by carbamoyl-phosphate synthase large subunit: carB (LMOSLCC5850_1897); carbamoyl-phosphate synthase small subunit: carA (LMOSLCC5850_1898).
(2) Carbamoyl phosphate => N-Carbamoyl-L-aspartate. Carbamoyl phosphate + L-Aspartate <=> Orthophosphate + N-Carbamoyl-L-aspartate (R01397, EC 2.1.3.2). Catalysed by aspartate carbamoyltransferase catalytic subunit: pyrB (LMOSLCC5850_1900).
(3) N-Carbamoyl-L-aspartate <=> (S)-Dihydroorotate. (S)-Dihydroorotate + H2O <=> N-Carbamoyl-L-aspartate (R01993, EC 3.5.2.3). Catalysed by dihydroorotase: pyrC (LMOSLCC5850_1899).
(4) (S)-Dihydroorotate <=> Orotate. (S)-Dihydroorotate + NAD+ <=> Orotate + H+ + NADH (R01869, EC 1.3.1.14). Catalysed by dihydroorotate dehydrogenase electron transfer subunit: pyrDII (LMOSLCC5850_1896); dihydroorotate dehydrogenase (NAD+) catalytic subunit: pyrD (LMOSLCC5850_1895).
(5) Orotate + 5-Phospho-alpha-D-ribose 1-diphosphate <=> Orotidine 5'-phosphate. Orotidine 5'-phosphate + Diphosphate <=> Orotate + 5-Phospho-alpha-D-ribose 1-diphosphate (R01870, EC 2.4.2.10). Catalysed by orotate phosphoribosyltransferase: pyrE (LMOSLCC5850_1893).
(6) Orotidine 5'-phosphate => UMP. Orotidine 5'-phosphate <=> UMP + CO2 (R00965, EC 4.1.1.23). Catalysed by orotidine-5'-phosphate decarboxylase: pyrF (LMOSLCC5850_1894).

Further reactions:
  Uracil => UMP. UMP + Diphosphate <=> Uracil + 5-Phospho-alpha-D-ribose 1-diphosphate (R00966, EC 2.4.2.9). Catalysed by uracil phosphoribosyltransferase: upp (LMOSLCC5850_2542); pyrimidine operon attenuation protein / uracil phosphoribosyltransferase: pyrR (LMOSLCC5850_1902).
  UMP => Uridine. UMP + H2O <=> Uridine + Orthophosphate (R00963, EC 3.1.3.5). Catalysed by 5'-nucleotidase: LMOSLCC5850_0126.
  Uridine => UMP. ATP + Uridine <=> ADP + UMP (R00964, EC 2.7.1.48). Catalysed by uridine kinase: udk (LMOSLCC5850_1559).
  Uracil <=> Pseudouridine 5'-phosphate. Uracil + D-Ribose 5-phosphate <=> Pseudouridine 5'-phosphate + H2O (R01055, EC 4.2.1.70). Catalysed by pseudouridylate synthase: LMOSLCC5850_2344.
  Uridine => UMP. UTP + Uridine <=> UDP + UMP (R00967). Catalysed by uridine kinase: udk.
  Uridine => UMP. GTP + Uridine <=> GDP + UMP (R00968, EC 2.7.1.48). Catalysed by uridine kinase: udk.
  Uridine => UMP. ITP + Uridine <=> IDP + UMP (R00970). Catalysed by uridine kinase: udk.
  Uridine <=> Uracil. Uridine + Orthophosphate <=> Uracil + alpha-D-Ribose 1-phosphate (R01876, EC 2.4.2.2). Catalysed by pyrimidine-nucleoside phosphorylase: pyn (LMOSLCC5850_2055).
  Uridine => UMP. dGTP + Uridine <=> dGDP + UMP (R01880). Catalysed by uridine kinase: udk.
  Uridine => UMP. dTTP + Uridine <=> dTDP + UMP (R02097). Catalysed by uridine kinase: udk.
  Uridine => UMP. dCTP + Uridine <=> dCDP + UMP (R02327). Catalysed by uridine kinase: udk.
  Uridine => UMP. dUTP + Uridine <=> dUDP + UMP (R02332). Catalysed by uridine kinase: udk.
  dUMP => dUDP. ATP + dUMP <=> ADP + dUDP (R02098, EC 2.7.4.9). Catalysed by dTMP kinase: tmk.
  dUMP => Deoxyuridine. dUMP + H2O <=> Deoxyuridine + Orthophosphate (R02102, EC 3.1.3.5). Catalysed by 5'-nucleotidase: LMOSLCC5850_0126.
  Deoxyuridine => dUMP. ATP + Deoxyuridine <=> ADP + dUMP (R02099, EC 2.7.1.21). Catalysed by thymidine kinase: tdk (LMOSLCC5850_2548).
  Deoxyuridine <=> Uracil. Deoxyuridine + Orthophosphate <=> Uracil + 2-Deoxy-D-ribose 1-phosphate (R02484, EC 2.4.2.2). Catalysed by pyrimidine-nucleoside phosphorylase: pyn.
  dTMP => Thymidine. dTMP + H2O <=> Thymidine + Orthophosphate (R01569, EC 3.1.3.5). Catalysed by 5'-nucleotidase: LMOSLCC5850_0126.
  Thymidine => dTMP. ATP + Thymidine <=> ADP + dTMP (R01567, EC 2.7.1.21). Catalysed by thymidine kinase: tdk.
  Thymidine <=> Thymine + 2-Deoxy-D-ribose 1-phosphate. Thymidine + Orthophosphate <=> Thymine + 2-Deoxy-D-ribose 1-phosphate (R01570, EC 2.4.2.2). Catalysed by pyrimidine-nucleoside phosphorylase: pyn.
  UTP => dUTP. UTP + Formate <=> dUTP + CO2 + H2O (R11635, EC 1.1.98.6). Catalysed by ribonucleoside-triphosphate reductase (formate): nrdD (LMOSLCC5850_0271).
  Cytosine <=> Cytidine. Cytidine + Orthophosphate <=> Cytosine + alpha-D-Ribose 1-phosphate (R02296, EC 2.4.2.2). Catalysed by pyrimidine-nucleoside phosphorylase: pyn.
  Cytidine => CMP. ATP + Cytidine <=> ADP + CMP (R00513, EC 2.7.1.48). Catalysed by uridine kinase: udk.
  CMP => Cytidine. CMP + H2O <=> Cytidine + Orthophosphate (R00511, EC 3.1.3.5). Catalysed by 5'-nucleotidase: LMOSLCC5850_0126.
  Cytidine => CMP. UTP + Cytidine <=> UDP + CMP (R00516). Catalysed by uridine kinase: udk.
  CMP <=> CDP. ATP + CMP <=> ADP + CDP (R00512, EC 2.7.4.25). Catalysed by CMP/dCMP kinase: cmk (LMOSLCC5850_2001).
  dCMP => dUMP. dCMP + H2O <=> dUMP + Ammonia (R01663, EC 3.5.4.12). Catalysed by dCMP deaminase: comEB (LMOSLCC5850_1545).
  dCMP => Deoxycytidine. dCMP + H2O <=> Deoxycytidine + Orthophosphate (R01664, EC 3.1.3.5). Catalysed by 5'-nucleotidase: LMOSLCC5850_0126.
  dCMP <=> dCDP. ATP + dCMP <=> ADP + dCDP (R01665, EC 2.7.4.25). Catalysed by CMP/dCMP kinase: cmk.
  2'-Deoxy-5-hydroxymethylcytidine-5'-diphosphate => 2'-Deoxy-5-hydroxymethylcytidine-5'-triphosphate. 2'-Deoxy-5-hydroxymethylcytidine-5'-diphosphate + ATP <=> 2'-Deoxy-5-hydroxymethylcytidine-5'-triphosphate + ADP (R00139, EC 2.7.4.6). Catalysed by nucleoside-diphosphate kinase: ndk.
  Deoxycytidine => Deoxyuridine. Deoxycytidine + H2O <=> Deoxyuridine + Ammonia (R02485, EC 3.5.4.5). Catalysed by cytidine deaminase: cdd (LMOSLCC5850_1523).
  Cytidine => CMP. GTP + Cytidine <=> GDP + CMP (R00517, EC 2.7.1.48). Catalysed by uridine kinase: udk.
  Cytidine => CMP. dATP + Cytidine <=> dADP + CMP (R01548). Catalysed by uridine kinase: udk.
  Cytidine => Uridine. Cytidine + H2O <=> Uridine + Ammonia (R01878, EC 3.5.4.5). Catalysed by cytidine deaminase: cdd.
  Cytidine => CMP. dGTP + Cytidine <=> dGDP + CMP (R02091). Catalysed by uridine kinase: udk.
  Cytidine => CMP. dCTP + Cytidine <=> dCDP + CMP (R02371). Catalysed by uridine kinase: udk.
  Cytidine => CMP. dUTP + Cytidine <=> dUDP + CMP (R02372). Catalysed by uridine kinase: udk.
  CTP => dCTP. CTP + Formate <=> dCTP + CO2 + H2O (R11636, EC 1.1.98.6). Catalysed by ribonucleoside-triphosphate reductase (formate): nrdD.
  2',3'-Cyclic UMP => 3'-UMP. 2',3'-Cyclic UMP + H2O <=> 3'-UMP (R03538, EC 3.1.4.16). Catalysed by 2',3'-cyclic-nucleotide 2'-phosphodiesterase: LMOSLCC5850_1460.
  2',3'-Cyclic CMP => 3'-CMP. 2',3'-Cyclic CMP + H2O <=> 3'-CMP (R03929, EC 3.1.4.16). Catalysed by 2',3'-cyclic-nucleotide 2'-phosphodiesterase: LMOSLCC5850_1460.

Modules complete in this genome:
  Pyrimidine ribonucleotide biosynthesis, UMP => UDP/UTP,CDP/CTP (M00052)
  Deoxyribonucleotide biosynthesis, ADP/GDP/CDP/UDP => dATP/dGTP/dCTP/dUTP (M00053)
  Pyrimidine deoxyribonucleotide biosynthesis, UDP => dTTP (M00938)
